Caulobacter_AP07_pacbio.gbk_genome_proteins_newids (pranjan77/syncom_tests): Cell Envelope Biosynthesis
Organism: an organism or community that the file does not name
10 reactions and 14 genes.
The model file names no subsystems; reactions are grouped by the subsystem or pathway that their identifiers have in BiGG, VMH, KEGG or MetaCyc, so a group may be only a fragment of its pathway.

- 2 D-Alanine + ATP <=> ADP + D-Alanyl-D-alanine + H+ + Phosphate in the cytosol. D-alanine-D-alanine ligase (reversible) (EC 6.3.2.4), encoded by Caulobacter_AP07_pacbio_PROKKA_00076 or Caulobacter_AP07_pacbio_PROKKA_02287. Rhea 11224, 11225; KEGG R01150; MetaNetX MNXR95678.
- D-Alanyl-D-alanine + ATP + UDP-N-acetylmuramoyl-L-alanyl-D-gamma-glutamyl-meso-2,6-diaminopimelate => ADP + H+ + Phosphate + UDP-N-acetylmuramoyl-L-alanyl-D-glutamyl-meso-2,6-diaminopimeloyl-D-alanyl-D-alanine in the cytosol. UDP-N-acetylmuramoyl-L-alanyl-D-glutamyl-meso-2,6-diaminopimeloyl-D-alanyl-D-alanine synthetase (EC 6.3.2.10), encoded by Caulobacter_AP07_pacbio_PROKKA_00067. MetaNetX MNXR105094.
- Undecaprenyl phosphate + UDP-N-acetylmuramoyl-L-alanyl-D-glutamyl-meso-2,6-diaminopimeloyl-D-alanyl-D-alanine => Undecaprenyl-diphospho-N-acetylmuramoyl-L-alanyl-D-glutamyl-meso-2,6-diaminopimeloyl-D-alanyl-D-alanine + UMP in the cytosol. Phospho-N-acetylmuramoyl-pentapeptide-transferase (meso-2,6-diaminopimelate) (EC 2.7.8.13), encoded by Caulobacter_AP07_pacbio_PROKKA_00068. MetaNetX MNXR102373.
- UDP-N-acetyl-D-glucosamine + Undecaprenyl-diphospho-N-acetylmuramoyl-L-alanyl-D-glutamyl-meso-2,6-diaminopimeloyl-D-alanyl-D-alanine => H+ + Undecaprenyl-diphospho-N-acetylmuramoyl-(N-acetylglucosamine)-L-ala-D-glu-meso-2,6-diaminopimeloyl-D-ala-D-ala + UDP in the cytosol. UDP-N-acetylglucosamine-N-acetylmuramyl-(pentapeptide)pyrophosphoryl-undecaprenol N-acetylglucosamine transferase (EC 2.4.1.227), encoded by Caulobacter_AP07_pacbio_PROKKA_00071. Rhea 31227, 31228; KEGG R05032, R06174; MetaNetX MNXR139325.
- ATP [cytosol] + CoA [cytosol] + H+ [periplasm] + Octanoate (n-C8:0) [periplasm] => AMP [cytosol] + H+ [cytosol] + Octanoyl-CoA (n-C8:0CoA) [cytosol] + Diphosphate [cytosol]. Fatty-acid-CoA ligase (octanoate transport via vectoral Co-A coupling), encoded by Caulobacter_AP07_pacbio_PROKKA_01039 or Caulobacter_AP07_pacbio_PROKKA_01142 or Caulobacter_AP07_pacbio_PROKKA_02742 or Caulobacter_AP07_pacbio_PROKKA_03018. Rhea 51824, 51825; MetaNetX MNXR99206.
- D-Glucose 1-phosphate + H+ + UTP => Diphosphate + UDPglucose in the cytosol. UTP-glucose-1-phosphate uridylyltransferase (irreversible) (EC 2.7.7.64, 2.7.7.9), encoded by Caulobacter_AP07_pacbio_PROKKA_03841. Rhea 19889, 19890; KEGG R00289; MetaNetX MNXR143121.
- D-Glutamate <=> L-Glutamate in the cytosol. Glutamate racemase (EC 5.1.1.3), encoded by Caulobacter_AP07_pacbio_PROKKA_01450 or Caulobacter_AP07_pacbio_PROKKA_03791. Rhea 12813, 12814; KEGG R00260; MetaNetX MNXR100288.
- N-Acetyl-D-glucosamine 1-phosphate + H+ + UTP => Diphosphate + UDP-N-acetyl-D-glucosamine in the cytosol. UDP-N-acetylglucosamine diphosphorylase (EC 2.7.7.23), encoded by Caulobacter_AP07_pacbio_PROKKA_00268 or Caulobacter_AP07_pacbio_PROKKA_00548. MetaNetX MNXR105033.
- H2O + Undecaprenyl diphosphate => H+ + Phosphate + Undecaprenyl phosphate in the extracellular space. Undecaprenyl-diphosphatase (periplasm), no gene assigned. Rhea 17069, 17070; MetaNetX MNXR105042.
- Undecaprenyl phosphate [extracellular space] => Undecaprenyl phosphate [cytosol]. Undecaprenyl phosphate transport (external to cytoplasm), no gene assigned. MetaNetX MNXR105045.

Genes: Caulobacter_AP07_pacbio_PROKKA_00076, Caulobacter_AP07_pacbio_PROKKA_02287, Caulobacter_AP07_pacbio_PROKKA_01039, Caulobacter_AP07_pacbio_PROKKA_01142, Caulobacter_AP07_pacbio_PROKKA_02742, Caulobacter_AP07_pacbio_PROKKA_03018, Caulobacter_AP07_pacbio_PROKKA_03841, Caulobacter_AP07_pacbio_PROKKA_01450, Caulobacter_AP07_pacbio_PROKKA_03791, Caulobacter_AP07_pacbio_PROKKA_00068, Caulobacter_AP07_pacbio_PROKKA_00268, Caulobacter_AP07_pacbio_PROKKA_00548, Caulobacter_AP07_pacbio_PROKKA_00071, Caulobacter_AP07_pacbio_PROKKA_00067